# Fatty acid metabolism - Plasmodium falciparum Dd2
KEGG pathway pfd01212
Organism: Plasmodium falciparum Dd2 (Eukaryotes > Protists > Alveolates > Apicomplexans)
The steps and any description are KEGG's general ones. This genome's genes are matched to them by orthology.
Class: Pathway map

[Fatty acid biosynthesis, elongation (module M00083, complete in this genome)]
1) Acetyl-[acyl-carrier protein] + Malonyl-[acyl-carrier protein] => Acetoacetyl-[acp]. Acetyl-[acyl-carrier protein] + Malonyl-[acyl-carrier protein] <=> Acetoacetyl-[acp] + CO2 + Acyl-carrier protein (R04355, EC 2.3.1.179). Catalysed by 3-oxoacyl-[acyl-carrier-protein] synthase II: PFDG_01415.
2) Acetoacetyl-[acp] => (3R)-3-Hydroxybutanoyl-[acyl-carrier protein]. (3R)-3-Hydroxybutanoyl-[acyl-carrier protein] + NADP+ <=> Acetoacetyl-[acp] + NADPH + H+ (R04533, EC 1.1.1.100). Catalysed by 3-oxoacyl-[acyl-carrier protein] reductase: PFDG_02160.
3) (3R)-3-Hydroxybutanoyl-[acyl-carrier protein] => But-2-enoyl-[acyl-carrier protein]. (3R)-3-Hydroxybutanoyl-[acyl-carrier protein] <=> But-2-enoyl-[acyl-carrier protein] + H2O (R04428, EC 4.2.1.59). Catalysed by 3-hydroxyacyl-[acyl-carrier-protein] dehydratase: PFDG_02536.
4) But-2-enoyl-[acyl-carrier protein] => Butyryl-[acp]. Butyryl-[acp] + NAD+ <=> But-2-enoyl-[acyl-carrier protein] + NADH + H+ (R04429, EC 1.3.1.9). Catalysed by enoyl-[acyl-carrier protein] reductase I: PFDG_02817. Alternatively: Butyryl-[acp] + NADP+ <=> But-2-enoyl-[acyl-carrier protein] + NADPH + H+ (R04430, EC 1.3.1.10). Catalysed by enoyl-[acyl-carrier protein] reductase I: PFDG_02817.
5) Butyryl-[acp] + Malonyl-[acyl-carrier protein] => 3-Oxohexanoyl-[acp]. Butyryl-[acp] + Malonyl-[acyl-carrier protein] <=> 3-Oxohexanoyl-[acp] + CO2 + Acyl-carrier protein (R04952, EC 2.3.1.179). Catalysed by 3-oxoacyl-[acyl-carrier-protein] synthase II: PFDG_01415.
6) 3-Oxohexanoyl-[acp] => (3R)-3-Hydroxyhexanoyl-[acyl-carrier protein]. (3R)-3-Hydroxyhexanoyl-[acyl-carrier protein] + NADP+ <=> 3-Oxohexanoyl-[acp] + NADPH + H+ (R04953, EC 1.1.1.100). Catalysed by 3-oxoacyl-[acyl-carrier protein] reductase: PFDG_02160.
7) (3R)-3-Hydroxyhexanoyl-[acyl-carrier protein] => trans-Hex-2-enoyl-[acp]. (3R)-3-Hydroxyhexanoyl-[acyl-carrier protein] <=> trans-Hex-2-enoyl-[acp] + H2O (R04954, EC 4.2.1.59). Catalysed by 3-hydroxyacyl-[acyl-carrier-protein] dehydratase: PFDG_02536.
8) trans-Hex-2-enoyl-[acp] => Hexanoyl-[acp]. Hexanoyl-[acp] + NAD+ <=> trans-Hex-2-enoyl-[acp] + NADH + H+ (R04955, EC 1.3.1.9). Catalysed by enoyl-[acyl-carrier protein] reductase I: PFDG_02817. Alternatively: Hexanoyl-[acp] + NADP+ <=> trans-Hex-2-enoyl-[acp] + NADPH + H+ (R04956, EC 1.3.1.10). Catalysed by enoyl-[acyl-carrier protein] reductase I: PFDG_02817.
9) Hexanoyl-[acp] + Malonyl-[acyl-carrier protein] => 3-Oxooctanoyl-[acp]. Hexanoyl-[acp] + Malonyl-[acyl-carrier protein] <=> 3-Oxooctanoyl-[acp] + CO2 + Acyl-carrier protein (R04957, EC 2.3.1.179). Catalysed by 3-oxoacyl-[acyl-carrier-protein] synthase II: PFDG_01415.
10) 3-Oxooctanoyl-[acp] => (3R)-3-Hydroxyoctanoyl-[acyl-carrier protein]. (3R)-3-Hydroxyoctanoyl-[acyl-carrier protein] + NADP+ <=> 3-Oxooctanoyl-[acp] + NADPH + H+ (R04536, EC 1.1.1.100). Catalysed by 3-oxoacyl-[acyl-carrier protein] reductase: PFDG_02160.
11) (3R)-3-Hydroxyoctanoyl-[acyl-carrier protein] => trans-Oct-2-enoyl-[acp]. (3R)-3-Hydroxyoctanoyl-[acyl-carrier protein] <=> trans-Oct-2-enoyl-[acp] + H2O (R04537, EC 4.2.1.59). Catalysed by 3-hydroxyacyl-[acyl-carrier-protein] dehydratase: PFDG_02536.
12) trans-Oct-2-enoyl-[acp] => Octanoyl-[acp]. Octanoyl-[acp] + NAD+ <=> trans-Oct-2-enoyl-[acp] + NADH + H+ (R04958, EC 1.3.1.9). Catalysed by enoyl-[acyl-carrier protein] reductase I: PFDG_02817. Alternatively: Octanoyl-[acp] + NADP+ <=> trans-Oct-2-enoyl-[acp] + NADPH + H+ (R04959, EC 1.3.1.10). Catalysed by enoyl-[acyl-carrier protein] reductase I: PFDG_02817.
13) Octanoyl-[acp] + Malonyl-[acyl-carrier protein] => 3-Oxodecanoyl-[acp]. Octanoyl-[acp] + Malonyl-[acyl-carrier protein] <=> 3-Oxodecanoyl-[acp] + CO2 + Acyl-carrier protein (R04960, EC 2.3.1.179). Catalysed by 3-oxoacyl-[acyl-carrier-protein] synthase II: PFDG_01415.
14) 3-Oxodecanoyl-[acp] => (3R)-3-Hydroxydecanoyl-[acyl-carrier protein]. (3R)-3-Hydroxydecanoyl-[acyl-carrier protein] + NADP+ <=> 3-Oxodecanoyl-[acp] + NADPH (R04534, EC 1.1.1.100). Catalysed by 3-oxoacyl-[acyl-carrier protein] reductase: PFDG_02160.
15) (3R)-3-Hydroxydecanoyl-[acyl-carrier protein] => trans-Dec-2-enoyl-[acp]. (3R)-3-Hydroxydecanoyl-[acyl-carrier protein] <=> trans-Dec-2-enoyl-[acp] + H2O (R04535, EC 4.2.1.59). Catalysed by 3-hydroxyacyl-[acyl-carrier-protein] dehydratase: PFDG_02536.
16) trans-Dec-2-enoyl-[acp] => Decanoyl-[acp]. Decanoyl-[acp] + NAD+ <=> trans-Dec-2-enoyl-[acp] + NADH + H+ (R04961, EC 1.3.1.9). Catalysed by enoyl-[acyl-carrier protein] reductase I: PFDG_02817. Alternatively: Decanoyl-[acp] + NADP+ <=> trans-Dec-2-enoyl-[acp] + NADPH + H+ (R04962, EC 1.3.1.10). Catalysed by enoyl-[acyl-carrier protein] reductase I: PFDG_02817.
17) Decanoyl-[acp] + Malonyl-[acyl-carrier protein] => 3-Oxododecanoyl-[acp]. Decanoyl-[acp] + Malonyl-[acyl-carrier protein] <=> 3-Oxododecanoyl-[acp] + CO2 + Acyl-carrier protein (R04963, EC 2.3.1.179). Catalysed by 3-oxoacyl-[acyl-carrier-protein] synthase II: PFDG_01415.
18) 3-Oxododecanoyl-[acp] => (3R)-3-Hydroxydodecanoyl-[acyl-carrier protein]. (3R)-3-Hydroxydodecanoyl-[acyl-carrier protein] + NADP+ <=> 3-Oxododecanoyl-[acp] + NADPH + H+ (R04964, EC 1.1.1.100). Catalysed by 3-oxoacyl-[acyl-carrier protein] reductase: PFDG_02160.
19) (3R)-3-Hydroxydodecanoyl-[acyl-carrier protein] => trans-Dodec-2-enoyl-[acp]. (3R)-3-Hydroxydodecanoyl-[acyl-carrier protein] <=> trans-Dodec-2-enoyl-[acp] + H2O (R04965, EC 4.2.1.59). Catalysed by 3-hydroxyacyl-[acyl-carrier-protein] dehydratase: PFDG_02536.
20) trans-Dodec-2-enoyl-[acp] => Dodecanoyl-[acyl-carrier protein]. Dodecanoyl-[acyl-carrier protein] + NAD+ <=> trans-Dodec-2-enoyl-[acp] + NADH + H+ (R04724, EC 1.3.1.9). Catalysed by enoyl-[acyl-carrier protein] reductase I: PFDG_02817. Alternatively: Dodecanoyl-[acyl-carrier protein] + NADP+ <=> trans-Dodec-2-enoyl-[acp] + NADPH + H+ (R04725, EC 1.3.1.10). Catalysed by enoyl-[acyl-carrier protein] reductase I: PFDG_02817.
21) Dodecanoyl-[acyl-carrier protein] + Malonyl-[acyl-carrier protein] => 3-Oxotetradecanoyl-[acp]. Dodecanoyl-[acyl-carrier protein] + Malonyl-[acyl-carrier protein] <=> 3-Oxotetradecanoyl-[acp] + CO2 + Acyl-carrier protein (R04726, EC 2.3.1.179). Catalysed by 3-oxoacyl-[acyl-carrier-protein] synthase II: PFDG_01415.
22) 3-Oxotetradecanoyl-[acp] => (3R)-3-Hydroxytetradecanoyl-[acyl-carrier protein]. (3R)-3-Hydroxytetradecanoyl-[acyl-carrier protein] + NADP+ <=> 3-Oxotetradecanoyl-[acp] + NADPH + H+ (R04566, EC 1.1.1.100). Catalysed by 3-oxoacyl-[acyl-carrier protein] reductase: PFDG_02160.
23) (3R)-3-Hydroxytetradecanoyl-[acyl-carrier protein] => trans-Tetradec-2-enoyl-[acp]. (3R)-3-Hydroxytetradecanoyl-[acyl-carrier protein] <=> trans-Tetradec-2-enoyl-[acp] + H2O (R04568, EC 4.2.1.59). Catalysed by 3-hydroxyacyl-[acyl-carrier-protein] dehydratase: PFDG_02536.
24) trans-Tetradec-2-enoyl-[acp] => Tetradecanoyl-[acp]. Tetradecanoyl-[acp] + NAD+ <=> trans-Tetradec-2-enoyl-[acp] + NADH + H+ (R04966, EC 1.3.1.9). Catalysed by enoyl-[acyl-carrier protein] reductase I: PFDG_02817. Alternatively: Tetradecanoyl-[acp] + NADP+ <=> trans-Tetradec-2-enoyl-[acp] + NADPH + H+ (R04967, EC 1.3.1.10). Catalysed by enoyl-[acyl-carrier protein] reductase I: PFDG_02817.
25) Tetradecanoyl-[acp] + Malonyl-[acyl-carrier protein] => 3-Oxohexadecanoyl-[acp]. Tetradecanoyl-[acp] + Malonyl-[acyl-carrier protein] <=> 3-Oxohexadecanoyl-[acp] + CO2 + Acyl-carrier protein (R04968, EC 2.3.1.179). Catalysed by 3-oxoacyl-[acyl-carrier-protein] synthase II: PFDG_01415.
26) 3-Oxohexadecanoyl-[acp] => (3R)-3-Hydroxypalmitoyl-[acyl-carrier protein]. (3R)-3-Hydroxypalmitoyl-[acyl-carrier protein] + NADP+ <=> 3-Oxohexadecanoyl-[acp] + NADPH + H+ (R04543, EC 1.1.1.100). Catalysed by 3-oxoacyl-[acyl-carrier protein] reductase: PFDG_02160.
27) (3R)-3-Hydroxypalmitoyl-[acyl-carrier protein] => trans-Hexadec-2-enoyl-[acp]. (3R)-3-Hydroxypalmitoyl-[acyl-carrier protein] <=> trans-Hexadec-2-enoyl-[acp] + H2O (R04544, EC 4.2.1.59). Catalysed by 3-hydroxyacyl-[acyl-carrier-protein] dehydratase: PFDG_02536.
28) trans-Hexadec-2-enoyl-[acp] => Hexadecanoyl-[acp]. Hexadecanoyl-[acp] + NAD+ <=> trans-Hexadec-2-enoyl-[acp] + NADH + H+ (R04969, EC 1.3.1.9). Catalysed by enoyl-[acyl-carrier protein] reductase I: PFDG_02817. Alternatively: Hexadecanoyl-[acp] + NADP+ <=> trans-Hexadec-2-enoyl-[acp] + NADPH + H+ (R04970, EC 1.3.1.10). Catalysed by enoyl-[acyl-carrier protein] reductase I: PFDG_02817.

[Fatty acid biosynthesis, initiation (module M00082, partly present)]
1) Acetyl-CoA => Malonyl-CoA. ATP + Acetyl-CoA + HCO3- <=> ADP + Orthophosphate + Malonyl-CoA (R00742, EC 6.4.1.2). Catalysed by acetyl-CoA carboxylase / biotin carboxylase 1: PFDG_02111.
2) Malonyl-CoA => Malonyl-[acyl-carrier protein]. Malonyl-CoA + Acyl-carrier protein <=> CoA + Malonyl-[acyl-carrier protein] (R01626, EC 2.3.1.39). Catalysed by [acyl-carrier-protein] S-malonyltransferase: PFDG_00421.
3) From the substrate of step 1: Acetyl-CoA => Acetyl-[acyl-carrier protein]. Reaction R01624. No gene is listed for this step.
4) Acetyl-[acyl-carrier protein] + Malonyl-[acyl-carrier protein] => Acetoacetyl-[acp]. Reaction R04355 (PFDG_01415), as in step 1 of module M00083.

[Further reactions]
- 3-Oxohexanoyl-CoA <=> Butanoyl-CoA + Acetyl-CoA. Acetyl-CoA + Butanoyl-CoA <=> CoA + 3-Oxohexanoyl-CoA (R01177, EC 2.3.1.9). Catalysed by acetyl-CoA C-acetyltransferase: PFDG_01010.
- Acetoacetyl-CoA <=> Acetyl-CoA. 2 Acetyl-CoA <=> CoA + Acetoacetyl-CoA (R00238, EC 2.3.1.9). Catalysed by acetyl-CoA C-acetyltransferase: PFDG_01010.
- Hexadecanoic acid => Palmitoyl-CoA. ATP + Hexadecanoic acid + CoA <=> AMP + Palmitoyl-CoA + Diphosphate (R01280, EC 6.2.1.3). Catalysed by long-chain-fatty-acid---CoA ligase: PFDG_00491, PFDG_01125, PFDG_02960, PFDG_03056, PFDG_03180, PFDG_03387, PFDG_04125, PFDG_04135.
- Hexadecanoyl-[acp] => 3-Oxostearoyl-[acp]. Hexadecanoyl-[acp] + Malonyl-[acyl-carrier protein] <=> 3-Oxostearoyl-[acp] + Acyl-carrier protein + CO2 (R07762, EC 2.3.1.179). Catalysed by 3-oxoacyl-[acyl-carrier-protein] synthase II: PFDG_01415.
- 3-Oxostearoyl-[acp] => (3R)-3-Hydroxyoctadecanoyl-[acyl-carrier protein]. 3-Oxostearoyl-[acp] + NADPH + H+ <=> (3R)-3-Hydroxyoctadecanoyl-[acyl-carrier protein] + NADP+ (R07763, EC 1.1.1.100). Catalysed by 3-oxoacyl-[acyl-carrier protein] reductase: PFDG_02160.
- (3R)-3-Hydroxyoctadecanoyl-[acyl-carrier protein] => (2E)-Octadecenoyl-[acp]. (3R)-3-Hydroxyoctadecanoyl-[acyl-carrier protein] <=> (2E)-Octadecenoyl-[acp] + H2O (R07764, EC 2.3.1.-, 4.2.1.-). Catalysed by 3-hydroxyacyl-[acyl-carrier-protein] dehydratase: PFDG_02536.
- (2E)-Octadecenoyl-[acp] => Octadecanoyl-[acyl-carrier protein]. (2E)-Octadecenoyl-[acp] + NADH + H+ <=> Octadecanoyl-[acyl-carrier protein] + NAD+ (R07765, EC 1.3.1.9). Catalysed by enoyl-[acyl-carrier protein] reductase I: PFDG_02817.
- 3-Hydroxyoctadecanoyl-CoA => (2E)-Octadecenoyl-CoA. 3-Hydroxyoctadecanoyl-CoA <=> (2E)-Octadecenoyl-CoA + H2O (R07760, EC 4.2.1.134). Catalysed by very-long-chain (3R)-3-hydroxyacyl-CoA dehydratase: PFDG_02031.
- Links Stearoyl-CoA and Oleoyl-CoA. Stearoyl-CoA + 2 Ferrocytochrome b5 + Oxygen + 2 H+ <=> Oleoyl-CoA + 2 Ferricytochrome b5 + 2 H2O (R02222, EC 1.14.19.1). Catalysed by stearoyl-CoA desaturase (Delta-9 desaturase): PFDG_03651.

[Other genes on the map]
- PFDG_03954: hypothetical protein [K10249; EC 2.3.1.199]

[Modules complete in this genome]
- beta-Oxidation, acyl-CoA synthesis (M00086)
- Fatty acid biosynthesis, elongation (M00083)
